One subsystem of SRR22360819_bin.4 (ParkinsonLab/Chicken_microbiome), a genome-scale metabolic model of an organism or community that the file does not name: 19 reactions and 4 genes.

1. acetyl-CoA:phosphate acetyltransferase, EC 2.3.1.8
   Phosphate + Acetyl-CoA ⇌ CoA + Acetylphosphate  (cytosol)
   Genes: k141_91140_8183_7188

2. ATP:acetate phosphotransferase, EC 2.7.2.1
   ATP + Acetate ⇌ ADP + Acetylphosphate  (cytosol)
   Genes: k141_91140_7151_5946

3. Ethanol:NAD+ oxidoreductase, EC 1.1.1.1
   NAD + Ethanol ⇌ H+ + NADH + Acetaldehyde  (cytosol)
   Genes: k141_130076_4633_5847

4. Glycerol:NAD+ oxidoreductase, EC 1.1.1.21, 1.1.1.139
   NAD + Glycerol ⇌ H+ + NADH + D-Glyceraldehyde  (cytosol)
   Genes: k141_130076_4633_5847 or k141_82305_12322_11546

5. Retinol:NAD+ oxidoreductase, EC 1.1.1.1
   NAD + Retinol ⇌ H+ + NADH + Retinal  (cytosol)
   Genes: k141_130076_4633_5847

6. Propane-1,3-diol:NAD+ 1-oxidoreductase, EC 1.1.1.1
   H+ + NADH + Propanal ⇌ NAD + Optal  (cytosol)
   Genes: k141_130076_4633_5847

7. Phenylethylalcohol:NAD+ oxidoreductase, EC 1.1.1.1
   NAD + 2-phenylethanol ⇌ H+ + NADH + alpha-Tolualdehyde  (cytosol)
   Genes: k141_130076_4633_5847

8. 4-Hydroxyphenylethanol:NAD+ oxidoreductase, EC 1.1.1.1
   NAD + Tyrosol ⇌ H+ + NADH + 4-Hydroxyphenylacetaldehyde  (cytosol)
   Genes: k141_130076_4633_5847

9. rxn03282, EC 1.1.1.1
   NAD + 5beta-Cholestane-3alpha,7alpha,26-triol ⇌ H+ + NADH + 3alpha,7alpha-Dihydroxy-5beta-cholestan-26-al  (cytosol)
   Genes: k141_130076_4633_5847

10. 3,4-Dihydroxyphenylethyleneglycol:NAD+ oxidoreductase, EC 1.1.1.1
   NAD + 3,4-Dihydroxyphenylethyleneglycol ⇌ H+ + NADH + 3,4-Dihydroxymandelaldehyde  (cytosol)
   Genes: k141_130076_4633_5847

11. 3-Methylbutanol:NAD(P) oxidoreductase, EC 1.1.1.1
   NAD + Isoamyl alcohol ⇌ H+ + NADH + 3-Methylbutanal  (cytosol)
   Genes: k141_130076_4633_5847

12. 1-hydroxymethylnaphthalene:NAD+ oxidoreductase, EC 1.1.1.1
   NAD + 1-Naphthalenemethanol ⇌ H+ + NADH + 1-Naphthaldehyde  (cytosol)
   Genes: k141_130076_4633_5847

13. (2-naphthyl)methanol:NAD+ oxidoreductase, EC 1.1.1.1
   NAD + (2-Naphthyl)methanol ⇌ H+ + NADH + 2-Naphthaldehyde  (cytosol)
   Genes: k141_130076_4633_5847

14. Trichloroethanol:NAD+ oxidoreductase, EC 1.1.1.1
   H+ + NADH + Chloral hydrate → H2O + NAD + Trichloroethanol  (cytosol)
   Genes: k141_130076_4633_5847

15. alcophosphamide:NAD+ oxidoreductase, EC 1.1.1.1
   H+ + NADH + Aldophosphamide ⇌ NAD + Alcophosphamide  (cytosol)
   Genes: k141_130076_4633_5847

16. 2-phenyl-1,3-propanediol monocarbamate:NAD+ oxidoreductase, EC 1.1.1.1
   NAD + 2-Phenyl-1,3-propanediol monocarbamate ⇌ H+ + NADH + 3-Carbamoyl-2-phenylpropionaldehyde  (cytosol)
   Genes: k141_130076_4633_5847

17. 4-hydroxy-5-phenyltetrahydro-1,3-oxazin-2-one:NAD+ oxidoreductase, EC 1.1.1.1
   NAD + 4-Hydroxy-5-phenyltetrahydro-1,3-oxazin-2-one ⇌ H+ + NADH + 5-Phenyl-1,3-oxazinane-2,4-dione  (cytosol)
   Genes: k141_130076_4633_5847

18. trans-3-Chloro-2-propene-1-ol:NAD+ oxidoreductase, EC 1.1.1.1
   NAD + trans-3-Chloro-2-propene-1-ol ⇌ H+ + NADH + 3-Chloroallyl aldehyde  (cytosol)
   Genes: k141_130076_4633_5847

19. cis-3-Chloro-2-propene-1-ol:NAD+ oxidoreductase, EC 1.1.1.1
   NAD + cis-3-Chloro-2-propene-1-ol ⇌ H+ + NADH + cis-3-Chloroallyl aldehyde  (cytosol)
   Genes: k141_130076_4633_5847

Genes: k141_91140_8183_7188, k141_91140_7151_5946, k141_130076_4633_5847, k141_82305_12322_11546

Subsystem: acetylene degradation